A KEGG organism pathway
Organism: Streptococcus pyogenes MGAS9429 (serotype M12) (Prokaryotes > Bacteria > Bacilli > Streptococcus)
Derived from the reference map by orthology, which does not show that the pathway is active here.

Reaction sequence 1 (genes listed for only part of it):
1. L-Histidine => Urocanate. L-Histidine <=> Urocanate + Ammonia (R01168, EC 4.3.1.3). Catalysed by histidine ammonia-lyase: hutH (MGAS9429_Spy1788).
2. Urocanate => 4-Imidazolone-5-propanoate. 4-Imidazolone-5-propanoate <=> Urocanate + H2O (R02914, EC 4.2.1.49). Catalysed by urocanate hydratase: hutU (MGAS9429_Spy1782).
3. 4-Imidazolone-5-propanoate => N-Formimino-L-glutamate. 4-Imidazolone-5-propanoate + H2O <=> N-Formimino-L-glutamate (R02288, EC 3.5.2.7). Catalysed by imidazolonepropionase: hutI (MGAS9429_Spy1780).
4. N-Formimino-L-glutamate => N-Formyl-L-glutamate. Reaction R02286. No gene is listed for this step.
5. N-Formyl-L-glutamate => L-Glutamate. Reaction R00525. No gene is listed for this step.
- Alternative to steps 4-5: N-Formimino-L-glutamate => L-Glutamate. N-Formimino-L-glutamate + H2O <=> L-Glutamate + Formamide (R02285, EC 3.5.3.8). Catalysed by formiminoglutamase: hutG (MGAS9429_Spy1789). Alternatively: 5-Formiminotetrahydrofolate + L-Glutamate <=> Tetrahydrofolate + N-Formimino-L-glutamate (R02287, EC 2.1.2.5). Catalysed by glutamate formiminotransferase / 5-formyltetrahydrofolate cyclo-ligase: MGAS9429_Spy1783.

Compounds on the reference map, across all species:
L-Glutamate; 2-Oxoglutarate; L-Aspartate; 5-Phospho-alpha-D-ribose 1-diphosphate; L-Histidine; Carnosine; Histamine; N-Formimino-L-glutamate; Urocanate; L-Histidinol; N-Formyl-L-aspartate; N-Formyl-L-glutamate; L-Histidinol phosphate; N(pi)-Methyl-L-histidine; beta-Alanyl-N(pi)-methyl-L-histidine; 3-(Imidazol-4-yl)-2-oxopropyl phosphate; L-Histidinal; 1-(5-Phospho-D-ribosyl)-ATP; Phosphoribosyl-AMP; Imidazole-4-acetate; Imidazol-5-yl-pyruvate; N-Formimino-L-aspartate; 4-Imidazolone-5-propanoate; 1-(5-Phosphoribosyl)imidazole-4-acetate; D-erythro-1-(Imidazol-4-yl)glycerol 3-phosphate; 1-(5'-Phosphoribosyl)-5-amino-4-imidazolecarboxamide; 5-(5-Phospho-D-ribosylaminoformimino)-1-(5-phosphoribosyl)-imidazole-4-carboxamide; N-(5'-Phospho-D-1'-ribulosylformimino)-5-amino-1-(5''-phospho-D-ribosyl)-4-imidazolecarboxamide; N-Methylhistamine; Imidazole-4-acetaldehyde; (1-Ribosylimidazole)-4-acetate; 4-Imidazolone-5-acetate; 4-(beta-Acetylaminoethyl)imidazole; Hydantoin-5-propionate; Imidazole lactate; Ergothioneine; Thiourocanic acid; 4-Oxoglutaramate; Hercynine; Methylimidazole acetaldehyde; Methylimidazoleacetic acid; N-Carbamyl-L-glutamate; Isoglutamine; Formylisoglutamine; Dihydrourocanate; S-(Hercyn-2-yl)-L-cysteine S-oxide; gamma-L-Glutamyl-S-(hercyn-2-yl)-L-cysteine S-oxide

Name of this pathway: Histidine metabolism - Streptococcus pyogenes MGAS9429 (serotype M12)
KEGG pathway spk00340
Class: Metabolism > Amino acid metabolism

Modules complete in this genome:
- Histidine degradation, histidine => N-formiminoglutamate => glutamate (M00045)

Related pathways:
- Pentose phosphate pathway; Purine metabolism; Alanine, aspartate and glutamate metabolism
